One subsystem of AGORA2 Escherichia coli 1 2741, a genome-scale metabolic model of Escherichia coli 1 2741, version 2.01: 13 reactions and 7 genes.

1. N-Acetyl-D-galactosaminyl-(N-acetylneuraminyl)-D-galactosyl-D-glucosylceramide Hydrolase
   N-Acetyl-D-galactosaminyl-1,4-beta-N-acetylneuraminyl-2,3-alpha-D- galactosyl-1,4-beta-D-glucosylceramide + H2O ⇌ N-acetylneuraminate + GA2  (cytosol)
   Genes: WP_000871493.1

2. (N-Acetylneuraminyl)-D-galactosyl-D-glucosylceramide hydrolase
   beta-D-Galactosyl-1,4-beta-D-glucosylceramide + N-acetylneuraminate ⇌ alpha-N-acetylneuraminosyl-(2->3)-beta-D-galactosyl-(1->4)-beta-D-glucosylceramide(1-) + H2O  (cytosol)
   Genes: WP_000871493.1

3. beta-D-Galactosyl-1,4-beta-D-glucosylceramide galactohydrolase
   beta-D-Galactosyl-1,4-beta-D-glucosylceramide + H2O ⇌ D-Galactose + D-glucosyl-N-acylsphingosine  (cytosol)
   Genes: EC12741_RS19515

4. beta-D-Galactosyl-1,4-beta-D-glucosylceramide galactohydrolase
   beta-D-Galactosyl-1,4-beta-D-glucosylceramide + H2O ⇌ beta D-Galactose + D-glucosyl-N-acylsphingosine  (cytosol)
   Genes: EC12741_RS19515

5. Phosphatidate Phosphatase, EC 3.1.3.4
   ceramide 1-phosphate(2-) + H2O → N-acylsphingosine + phosphate  (cytosol)
   Genes: WP_001309561.1

6. Sphingomyelin Synthase (Homo Sapiens)
   N-acylsphingosine + Phosphatidylcholine → diglyceride + sphingomyelin betaine  (cytosol)
   Genes: WP_000461649.1

7. Sphingomyelin Phosphodiesterase, EC 3.1.4.12
   H2O + sphingomyelin betaine → choline phosphate(1-) + N-acylsphingosine + H+  (cytosol)
   Genes: EC12741_RS05545

8. S-Adenosyl-L-Methionine:Phosphodimethylethanolamine N-Methyltransferase, EC 2.1.1.103
   Phosphodimethylethanolamine + S-Adenosyl-L-methionine ⇌ S-Adenosyl-L-homocysteine + choline phosphate(1-)  (cytosol)
   Genes: WP_000139076.1

9. S-Adenosyl-L-Methionine:Methylethanolamine Phosphate N-Methyltransferase, EC 2.1.1.103
   N-methylethanolaminium phosphate(1-) + S-Adenosyl-L-methionine ⇌ Phosphodimethylethanolamine + S-Adenosyl-L-homocysteine + 2 H+  (cytosol)
   Genes: WP_000139076.1

10. Phosphatidate Phosphatase, EC 3.1.3.4
   H2O + sphingosine 1-phosphate(1-) → phosphate + sphingosine(1+)  (cytosol)
   Genes: WP_001309561.1

11. Sialidase, Cytosol (Neu2)
   N-acetylneuraminosyl-D-galactosyl-N-acetyl-D-galactosaminyl-(N-acetylneuraminosyl)-D-galactosyl-D-glucosylceramide dianion + H2O → N-acetylneuraminate + ganglioside GM1  (cytosol)
   Genes: WP_000871493.1

12. Serine C-Palmitoyltransferase, EC 2.3.1.50
   H+ + Palmitoyl-CoA (n-C16:0CoA) + L-serine → (2S)-1-hydroxy-3-oxooctadecan-2-aminium + CO2 + CoA  (cytosol)
   Genes: WP_000184794.1

13. 3-Sn-Phosphatidate Phosphohydrolase Sphingolipid Metabolism, EC 3.1.3.4
   H2O + (2S,3R)-2-azaniumyl-3-hydroxyoctadecyl phosphate → phosphate + sphinganine(1+)  (cytosol)
   Genes: WP_001309561.1

Subsystem: Sphingolipid metabolism